One subsystem of 29466.62 (emmamglass/PATHGENN), a genome-scale metabolic model of Veillonella parvula: 7 reactions and 8 genes.
The model file names no subsystems; reactions are grouped by the subsystem or pathway that their identifiers have in BiGG, VMH, KEGG or MetaCyc, so a group may be only a fragment of its pathway.
Identifiers like bvo:Pan97_18010 are KEGG genes, often of other species, which seem to stand in for this genome's matching genes.

reaction | equation | compartment | EC | gene rule | PMID
3'-Phospho-5'-Adenylyl Sulfate 3'-Phosphohydrolase | 3-phosphoadenylylsulfate + H2O → APS + Phosphate | cytosol | 3.1.3.7 | bvo:Pan97_18010 or vpr:Vpar_0788 or aba:Acid345_4214 | -
alkanesulfonate, reduced-FMN:oxygen oxidoreductase | Alkanesulfonate + FMNH2 + O2 ⇌ H2O + FMN + Sulfite + RCHO | cytosol | 1.14.14.5 | pam:PANA_1376 | -
thiosulfate:cyanide sulfurtranserase | HCN + H2S2O3 ⇌ Thiocyanate + H+ + Sulfite | cytosol | 2.8.1.1 | ipo:Ilyop_2771 or vpr:Vpar_1555 | -
Sulfite Reductase (Ferredoxin) | 6 H+ + Sulfite + 6 Reducedferredoxin ⇌ 3 H2O + H2S + 6 Oxidizedferredoxin | cytosol | 1.8.7.1 | vpr:Vpar_1648 | -
Amp,Sulfite:Acceptor Oxidoreductase (Adenosine-5'-Phosphosulfate-Forming) | FAD + AMP + H+ + Sulfite → APS + FADH2 | cytosol | 1.8.99.2 | - | -
dimethyl sulfide:menaquinone oxidoreductase | Methyl sulfide + H2O + mql7 ⇌ DMSO + Menaquinol | cytosol | 1.8.5.3 | dal:Dalk_4207 | -
L-Homocysteine Hydrogen-Sulfide-Lyase (Deaminating; 2-Oxobutanoate-Forming) | H2O + Homocysteine → NH3 + H+ + 2-Oxobutyrate + H2S | cytosol | 4.4.1.2 | - | -

Genes: bvo:Pan97_18010, vpr:Vpar_0788, aba:Acid345_4214, pam:PANA_1376, ipo:Ilyop_2771, vpr:Vpar_1555, vpr:Vpar_1648, dal:Dalk_4207

Subsystem: Sulfur metabolism